Cardiolipin Biosynthesis CL(18:0/18:4(6Z,9Z,12Z,15Z)/18:4(6Z,9Z,12Z,15Z)/22:5(7Z,10Z,13Z,16Z,19Z)) (SMP0290266)

Organism: Mus musculus
Category: Metabolite Pathway / Metabolic

Description:
Cardiolipin (CL) is an important component of the inner mitochondrial membrane where it constitutes about 20% of the total lipid composition. It is essential for the optimal function of numerous enzymes that are involved in mitochondrial energy metabolism (Wikipedia). Cardiolipin biosynthesis occurs mainly in the mitochondria, but there also exists an alternative synthesis route for CDP-diacylglycerol that takes place in the endoplasmic reticulum. This second route may supplement this pathway. All membrane-localized enzymes are coloured dark green in the image. First, dihydroxyacetone phosphate (or glycerone phosphate) from glycolysis is used by the cytosolic enzyme glycerol-3-phosphate dehydrogenase [NAD(+)] to synthesize sn-glycerol 3-phosphate. Second, the mitochondrial outer membrane enzyme glycerol-3-phosphate acyltransferase esterifies an acyl-group to the sn-1 position of sn-glycerol 3-phosphate to form 1-acyl-sn-glycerol 3-phosphate (lysophosphatidic acid or LPA). Third, the enzyme 1-acyl-sn-glycerol-3-phosphate acyltransferase converts LPA into phosphatidic acid (PA or 1,2-diacyl-sn-glycerol 3-phosphate) by esterifying an acyl-group to the sn-2 position of the glycerol backbone. PA is then transferred to the inner mitochondrial membrane to continue cardiolipin synthesis. Fourth, magnesium-dependent phosphatidate cytidylyltransferase catalyzes the conversion of PA into CDP-diacylglycerol. Fifth, CDP-diacylglycerol--glycerol-3-phosphate 3-phosphatidyltransferase synthesizes phosphatidylglycerophosphate (PGP). Sixth, phosphatidylglycerophosphatase and protein-tyrosine phosphatase dephosphorylates PGP to form phosphatidylglycerol (PG). Last, cardiolipin synthase catalyzes the synthesis of cardiolipin by transferring a phosphatidyl group from a second CDP-diacylglycerol to PG. It requires a divalent metal cation cofactor.

References:
PMID 3027100, PMID 3755721, PMID 3015943, PMID 1721057, PMID 16682971, PMID 16141072